Path2Models BMID000000141458: Histidine metabolism
Organism: Campylobacter jejuni subsp. doylei (strain ATCC BAA-1458 / RM4099 / 269.97)
10 reactions and 10 genes.
The model assigns no subsystems; reactions are grouped by the KEGG pathway of their KEGG reaction, so a group may be only a fragment of its pathway. Arrows are two-way because the pipeline did not curate directions.

1. 1-(5-phospho-D-ribosyl)-ATP:diphosphate phospho-alpha-D-ribosyl-transferase (MNXR55088_i), EC 2.4.2.17
   ATP + 5-phosphoribosyl diphosphate <-> diphosphate(3-) + 1-(5-phospho-D-ribosyl)-ATP  (intracellular)
   Genes: JJD26997_1950

2. Phosphoribosyl-ATP pyrophosphohydrolase (MNXR4426_i), EC 3.6.1.31
   H(+) + diphosphate(3-) + 1-(5-phosphoribosyl)-5'-AMP <-> 1-(5-phospho-D-ribosyl)-ATP + H2O  (intracellular)
   Genes: JJD26997_1958

3. 5-Amino-2-oxopentanoate:2-oxoglutarate aminotransferase (MNXR31722_i), EC 2.6.1.9
   3-(imidazol-4-yl)-2-oxopropyl phosphate(2-) + L-glutamate <-> L-histidinol phosphate(1-) + 2-oxoglutarate  (intracellular)
   Genes: JJD26997_1646

4. L-Histidinol-phosphate phosphohydrolase (MNXR2969_i), EC 3.1.3.15
   L-histidinol(1+) + phosphate <-> L-histidinol phosphate(1-) + H2O  (intracellular)
   Genes: JJD26997_1952

5. D-erythro-1-(Imidazol-4-yl)glycerol 3-phosphate hydro-lyase (MNXR3090_i), EC 4.2.1.19
   3-(imidazol-4-yl)-2-oxopropyl phosphate(2-) + H2O <-> D-erythro-1-(imidazol-4-yl)glycerol 3-phosphate(2-)  (intracellular)
   Genes: JJD26997_1952

6. R04558 (MNXR31741_i), EC 2.4.2.-, 4.1.3.-
   H(+) + D-erythro-1-(imidazol-4-yl)glycerol 3-phosphate(2-) + 5-amino-1-(5-phospho-D-ribosyl)imidazole-4-carboxamide(2-) + L-glutamate <-> 5-[(5-phospho-1-deoxy-D-ribulos-1-ylimino)methylamino]-1-(5-phospho-D-ribosyl)imidazole-4-carboxamide + L-glutamine zwitterion  (intracellular)
   Genes: JJD26997_0401 or JJD26997_1957 or JJD26997_0399 or JJD26997_1955

7. N-(5'-Phospho-D-ribosylformimino)-5-amino-1- (5''-phospho-D-ribosyl)-4-imidazolecarboxamide ketol-isomerase (MNXR4439_i), EC 5.3.1.16
   1-(5-phospho-D-ribosyl)-5-[(5-phospho-D-ribosylamino)methylideneamino]imidazole-4-carboxamide(4-) <-> 5-[(5-phospho-1-deoxy-D-ribulos-1-ylimino)methylamino]-1-(5-phospho-D-ribosyl)imidazole-4-carboxamide  (intracellular)
   Genes: JJD26997_1956

8. 1-(5-phospho-D-ribosyl)-AMP 1,6-hydrolase (MNXR4424_i), EC 3.5.4.19
   1-(5-phospho-D-ribosyl)-5-[(5-phospho-D-ribosylamino)methylideneamino]imidazole-4-carboxamide(4-) <-> 1-(5-phosphoribosyl)-5'-AMP + H2O  (intracellular)
   Genes: JJD26997_1958

9. L-histidinal:NAD+ oxidoreductase (MNXR59227_i), EC 1.1.1.23
   H2O + L-histidinal + NAD(+) <-> 2 H(+) + NADH(2-) + L-histidine zwitterion  (intracellular)
   Genes: JJD26997_1951

10. L-Histidinol:NAD+ oxidoreductase (MNXR58251_i), EC 1.1.1.23
   H(+) + NADH(2-) + L-histidinal <-> L-histidinol(1+) + NAD(+)  (intracellular)
   Genes: JJD26997_1951